Clostridium_cellulosi_CS-4-4_SEED_model (LuisSoares/MMinte): Ubiquinone and other terpenoid-quinone biosynthesis
Organism: [Clostridium] cellulosi
12 reactions and 8 genes.
The model file names no subsystems; reactions are grouped by the subsystem or pathway that their identifiers have in BiGG, VMH, KEGG or MetaCyc, so a group may be only a fragment of its pathway.

1. rxn03397_c0, EC 2.1.1.201
   S-Adenosyl-L-methionine + 2-Octaprenyl-6-methoxy-1,4-benzoquinone => S-Adenosyl-homocysteine + H+ + 2-Octaprenyl-3-methyl-6-methoxy-1,4-benzoquinone  (cytosol_0)
   Genes: fig|1367212.3.peg.5365

2. 2 Octaprenyl 3 methyl 6 methoxy 1 4 benzoquinone NADPH2 oxygen oxidoreductase, EC 1.14.13.-
   H+ + NADPH + 2-Octaprenyl-3-methyl-6-methoxy-1,4-benzoquinone + O2 => H2O + 2-Octaprenyl-3-methyl-5-hydroxy-6-methoxy-1,4-benzoquinone + NADP  (cytosol_0)
   Genes: unknown gene

3. 3-demethylubiquinone-9 3-o-methyltransferase, EC 2.1.1.64
   2-Octaprenyl-3-methyl-5-hydroxy-6-methoxy-1,4-benzoquinone + S-Adenosyl-L-methionine => H+ + Ubiquinone-8 + S-Adenosyl-homocysteine  (cytosol_0)
   Genes: unknown gene

4. L-Tyrosine:2-oxoglutarate aminotransferase, EC 2.6.1.1, 2.6.1.5, 2.6.1.57
   2-Oxoglutarate + L-Tyrosine <=> L-Glutamate + p-hydroxyphenylpyruvate  (cytosol_0)
   Genes: (fig|1367212.3.peg.4647 or fig|1367212.3.peg.978 or fig|1367212.3.peg.648 or fig|1367212.3.peg.839) or ((fig|1367212.3.peg.240 or fig|1367212.3.peg.89 or fig|1367212.3.peg.2754) and fig|1367212.3.peg.2754)

5. rxn04674, EC 2.1.1.163
   S-Adenosyl-L-methionine + Demethylphylloquinone => S-Adenosyl-homocysteine + H+ + Vitamin K1  (cytosol_0)
   Genes: fig|1367212.3.peg.5365

6. 1R 6R 6 hydroxy 2 succinylcyclohexa 2 4 diene 1 carboxylate hydrolyase 2 succinylbenzoate forming, EC 4.2.1.113
   SHCHC => H2O + Succinylbenzoate  (cytosol_0)
   Genes: unknown gene

7. O-Succinylbenzoate:CoA ligase (AMP-forming), EC 6.2.1.26
   Succinylbenzoate + CoA + ATP => H+ + Succinylbenzoyl-CoA + PPi + AMP  (cytosol_0)
   Genes: unknown gene

8. S adenosyl L methionine 3 all trans octaprenylbenzene 1 2 diol 2 O methyltransferase, EC 2.1.1.222
   S-Adenosyl-L-methionine + 2-Octaprenyl-6-hydroxyphenol => H+ + 2-Octaprenyl-6-methoxyphenol + S-Adenosyl-homocysteine  (cytosol_0)
   Genes: unknown gene

9. chorismate pyruvate-lyase (4-hydroxybenzoate-forming), EC 4.1.3.40
   Chorismate => 4-Hydroxybenzoate + Pyruvate  (cytosol_0)
   Genes: unknown gene

10. all trans octaprenyl diphosphate 4 hydroxybenzoate 3 octaprenyltransferase, EC 2.5.1.-, 2.5.1.39
   Farnesylfarnesylgeraniol + 4-Hydroxybenzoate => H+ + 3-Octaprenyl-4-hydroxybenzoate + PPi  (cytosol_0)
   Genes: unknown gene

11. 3 octaprenyl 4 hydroxybenzoate carboxy lyase, EC 4.1.1.-
   H+ + 3-Octaprenyl-4-hydroxybenzoate => 2-Octaprenylphenol + CO2  (cytosol_0)
   Genes: unknown gene

12. Chorismate hydroxymutase, EC 5.4.4.2, 5.4.99.6
   Chorismate => Isochorismate  (cytosol_0)
   Genes: unknown gene